Inorganic Ion Transport and Metabolism in an organism or community that the file does not name
Subsystem of SRR9220417.asm1 (Gibbons-Lab/2021_microbiome_course_data), a genome-scale metabolic model of an organism or community that the file does not name. It holds 37 reactions and 46 genes.
The model file names no subsystems; reactions are grouped by the subsystem or pathway that their identifiers have in BiGG, VMH, KEGG or MetaCyc, so a group may be only a fragment of its pathway.

1. Calcium / sodium antiporter (1:1) (CAt6pp)
   Calcium [cytosol] + Sodium [periplasm] <=> Calcium [periplasm] + Sodium [cytosol]

2. Copper (Cu+2) ABC transporter (periplasm) (CU2abcpp), EC 3.6.3.4
   ATP [cytosol] + Copper [cytosol] + H2O [cytosol] => ADP [cytosol] + Copper [periplasm] + H+ [cytosol] + Phosphate [cytosol]
   Genes: k141_101_33 or k141_54_28

3. Iron (II) transport via ABC system (periplasm) (FE2abcpp)
   ATP [cytosol] + Fe2+ [periplasm] + H2O [cytosol] => ADP [cytosol] + Fe2+ [cytosol] + H+ [cytosol] + Phosphate [cytosol]
   Genes: k141_38_13 or k141_3_33 or k141_66_17

4. Iron (II) transport in via proton symport (periplasm) (FE2t2pp)
   Fe2+ [periplasm] + H+ [periplasm] => Fe2+ [cytosol] + H+ [cytosol]
   Genes: k141_101_24

5. Fe-enterobactin transport via ABC system (periplasm) (FEENTERabcpp), EC 3.6.3.34
   ATP [cytosol] + Fe-enterobactin [periplasm] + H2O [cytosol] => ADP [cytosol] + Fe-enterobactin [cytosol] + H+ [cytosol] + Phosphate [cytosol]
   Genes: k141_65_6 or (k141_65_5 and k141_65_6)

6. Fe-enterobactin reduction (Fe(III)-unloading) (FEENTERR1)
   FADH2 + 2 Fe-enterobactin => 2 Enterochelin + FAD + 2 Fe2+ + 2 H+  (cytosol)

7. Enterochelin transport (secretion periplasm) (FEENTERtex)
   Enterochelin [periplasm] + H+ [periplasm] => Enterochelin [extracellular space] + H+ [cytosol]

8. Ferroxidase (FEROpp), EC 1.16.3.1
   4 Fe2+ + 4 H+ + O2 => 4 Iron (Fe3+) + 2 H2O  (periplasm)

9. Iron (III) transport via ABC system (periplasm to cytoplasm) (FE3abcpp), EC 3.6.3.30
   ATP [cytosol] + Iron (Fe3+) [periplasm] + H2O [cytosol] => ADP [cytosol] + Iron (Fe3+) [cytosol] + H+ [cytosol] + Phosphate [cytosol]
   Genes: k141_71_7 or (k141_71_7 and k141_71_8)

10. Hydrogen sulfide oxidation (H2SO)
   Hydrogen sulfide + 2 O2 => 2 H+ + Sulfate  (cytosol)
   Genes: none (spontaneous)

11. Mercury (Hg+2) ABC transporter (periplasm) (HG2abcpp)
   ATP [cytosol] + H2O [cytosol] + Mercury charged 2 [cytosol] => ADP [cytosol] + H+ [cytosol] + Mercury charged 2 [periplasm] + Phosphate [cytosol]
   Genes: k141_54_28

12. Magnesium (+2) transport in via diffusion (MG2tpp)
   Magnesium [periplasm] => Magnesium [cytosol]
   Genes: k141_21_14

13. Magnesium (Mg+2) ABC transporter (ubtake, periplasm) (MG2uabcpp), EC 3.6.3.2
   ATP [cytosol] + H2O [cytosol] + Magnesium [periplasm] => ADP [cytosol] + H+ [cytosol] + Magnesium [cytosol] + Phosphate [cytosol]
   Genes: k141_21_14 or k141_43_5 or k141_95_47

14. Manganese Mn2 transport via ABC system periplasm (MNabc_1), EC 3.6.3.35
   ATP [cytosol] + H2O [cytosol] + Manganese [periplasm] => ADP [cytosol] + H+ [cytosol] + Manganese [cytosol] + Phosphate [cytosol]
   Genes: k141_21_27 or k141_3_33

15. Sodium proton antiporter (H:NA is 2) (periplasm) (NAt3_2pp)
   2 H+ [periplasm] + Sodium [cytosol] => 2 H+ [cytosol] + Sodium [periplasm]
   Genes: k141_18_9

16. Ammonia reversible transport (periplasm) (NH4tpp)
   Ammonium [periplasm] <=> Ammonium [cytosol]
   Genes: k141_60_2 (can also be spontaneous)

17. Nitrite transport in via proton symport, reversible (periplasm) (NO2t2rpp)
   H+ [periplasm] + Nitrite [periplasm] => H+ [cytosol] + Nitrite [cytosol]
   Genes: k141_35_9

18. O2 transport via diffusion (periplasm) (O2tpp)
   O2 [periplasm] <=> O2 [cytosol]
   Genes: none (spontaneous)

19. Phosphate reversible transport via symport (periplasm) (PIt2rpp)
   H+ [periplasm] + Phosphate [periplasm] => H+ [cytosol] + Phosphate [cytosol]
   Genes: k141_71_39

20. Phosphate transport via ABC system (uptake, periplasm) (PIuabcpp), EC 3.6.3.27
   ATP [cytosol] + H2O [cytosol] + Phosphate [periplasm] => ADP [cytosol] + H+ [cytosol] + 2 Phosphate [cytosol]
   Genes: (k141_54_33 and k141_71_47 and k141_71_49) or (k141_71_47 and k141_71_48 and k141_71_49) or (k141_71_48 and k141_71_49 and k141_95_16) or (k141_71_47 and k141_71_48 and k141_71_49 and k141_95_16)

21. Salmochelin S4 Fe III transport via ABC system periplasm (SALCHS4FEabcpp)
   ATP [cytosol] + H2O [cytosol] + Salmochelin-S4-Fe-III [periplasm] => ADP [cytosol] + H+ [cytosol] + Phosphate [cytosol] + Salmochelin-S4-Fe-III [cytosol]
   Genes: k141_65_6 or (k141_65_5 and k141_65_6)

22. Salmochelin S4 Fe III reduction Fe III unloading (SALCHS4FER1)
   FADH2 + 2 Salmochelin-S4-Fe-III => FAD + 2 Fe2+ + 4 H+ + 2 Salmochelin-S4  (cytosol)

23. Salmochelin S4 transport secretion periplasm (SALCHS4tex)
   H+ [periplasm] + Salmochelin-S4 [periplasm] => H+ [cytosol] + Salmochelin-S4 [extracellular space]

24. Selenite transport via diffusion, cytosol (SELTt)
   Selenite [extracellular space] <=> Selenite [cytosol]

25. Selenate transport via proton symport (periplasm) (SELtpp)
   2 H+ [periplasm] + Selenate [periplasm] => 2 H+ [cytosol] + Selenate [cytosol]
   Genes: k141_107_9 and k141_71_7

26. Selenate reductase (SELR)
   Menaquinol 8 + Selenate => H2O + Menaquinone 8 + Selenite  (cytosol)
   Genes: k141_35_1 or k141_35_23

27. Cadmium (Cd+2) ABC transporter (periplasm) (CD2abcpp), EC 3.6.3.3, 3.6.3.46
   ATP [cytosol] + Cadmium [cytosol] + H2O [cytosol] => ADP [cytosol] + Cadmium [periplasm] + H+ [cytosol] + Phosphate [cytosol]
   Genes: k141_54_28

28. Cadmium (+2) transport in via permease (no H+) (CD2tpp)
   Cadmium [periplasm] => Cadmium [cytosol]

29. Cobalt (Co+2) ABC transporter (periplasm) (COBALT2abcpp)
   ATP [cytosol] + Co2+ [cytosol] + H2O [cytosol] => ADP [cytosol] + Co2+ [periplasm] + H+ [cytosol] + Phosphate [cytosol]
   Genes: k141_54_28 or (k141_39_1 and k141_66_71)

30. Cobalt II transport via ABC system periplasm I (Cobalt2abcppI)
   ATP [cytosol] + Co2+ [periplasm] + H2O [cytosol] => ADP [cytosol] + Co2+ [cytosol] + H+ [cytosol] + Phosphate [cytosol]
   Genes: k141_90_30 or (k141_39_1 and k141_66_71)

31. Potassium ABC transporter (periplasm) (Kabcpp), EC 3.6.3.10, 3.6.3.12
   ATP [cytosol] + H2O [cytosol] + Potassium [periplasm] => ADP [cytosol] + H+ [cytosol] + Potassium [cytosol] + Phosphate [cytosol]
   Genes: (k141_38_29 and k141_38_30 and k141_38_31) or (k141_38_28 and k141_38_29 and k141_38_30 and k141_38_31)

32. Potassium transport out via proton antiport (periplasm) (Kt3pp)
   H+ [periplasm] + Potassium [cytosol] => H+ [cytosol] + Potassium [periplasm]
   Genes: k141_35_17 or k141_54_13

33. Potassium transport in via proton symport (periplasm) (Kt2pp)
   H+ [periplasm] + Potassium [periplasm] => H+ [cytosol] + Potassium [cytosol]
   Genes: k141_23_5 or k141_70_5

34. Nickle (Ni+2) ABC transporter (periplasm) (NI2abcpp), EC 3.6.3.24
   ATP [cytosol] + H2O [cytosol] + Nickel [cytosol] => ADP [cytosol] + H+ [cytosol] + Nickel [periplasm] + Phosphate [cytosol]
   Genes: k141_54_28

35. Nickel transport via ABC system (uptake, periplasm) (NI2uabcpp), EC 3.6.3.24
   ATP [cytosol] + H2O [cytosol] + Nickel [periplasm] => ADP [cytosol] + H+ [cytosol] + Nickel [cytosol] + Phosphate [cytosol]
   Genes: k141_108_21 or k141_108_22 or k141_43_5 or (k141_108_21 and k141_108_4) or (k141_108_21 and k141_33_10) or (k141_39_1 and k141_66_71) or (k141_66_70 and k141_66_71 and k141_95_52)

36. Zinc (Zn+2) ABC transporter, efflux (periplasm) (ZN2abcpp), EC 3.6.3.5
   ATP [cytosol] + H2O [cytosol] + Zinc [cytosol] => ADP [cytosol] + H+ [cytosol] + Phosphate [cytosol] + Zinc [periplasm]
   Genes: k141_54_28

37. Zinc (Zn+2) transport via ABC system (periplasm) (ZNabcpp), EC 3.6.3.5
   ATP [cytosol] + H2O [cytosol] + Zinc [periplasm] => ADP [cytosol] + H+ [cytosol] + Phosphate [cytosol] + Zinc [cytosol]
   Genes: k141_10_20 or k141_21_27 or k141_37_24 or k141_54_31